Lactobacillus sakei strain RI-493 (Tjmoutinho/Lactobacillus): Thiamine metabolism
Organism: Latilactobacillus sakei
7 reactions and 9 genes.
The model file names no subsystems; reactions are grouped by the subsystem or pathway that their identifiers have in BiGG, VMH, KEGG or MetaCyc, so a group may be only a fragment of its pathway.

1. ATP:thiamine diphosphotransferase, EC 2.7.6.2
   ATP + Thiamin <-> AMP + TPP + H+  (cytosol)
   Genes: 1599__SBML_DOTASBML_DOT__peg_._1948

2. ATP:thiamin-phosphate phosphotransferase, EC 2.7.4.16
   ATP + H+ + Thiamine phosphate <-> ADP + TPP  (cytosol)
   Genes: 1599__SBML_DOTASBML_DOT__peg_._1893

3. Thiamin hydrolase, EC 3.5.99.2
   H2O + Thiamin -> H+ + Toxopyrimidine + 4-Methyl-5--2-hydroxyethyl-thiazole  (cytosol)
   Genes: 1599__SBML_DOTASBML_DOT__peg_._86 or 1599__SBML_DOTASBML_DOT__peg_._1232

4. ATP:4-amino-5-hydroxymethyl-2-methylpyrimidine 5-phosphotransferase, EC 2.7.1.49
   ATP + Toxopyrimidine <-> ADP + H+ + 4-Amino-5-phosphomethyl-2-methylpyrimidine  (cytosol)
   Genes: 1599__SBML_DOTASBML_DOT__peg_._1515 or 1599__SBML_DOTASBML_DOT__peg_._527 or 1599__SBML_DOTASBML_DOT__peg_._65

5. ATP:4-amino-2-methyl-5-phosphomethylpyrimidine phosphotransferase, EC 2.7.4.7
   ATP + H+ + 4-Amino-5-phosphomethyl-2-methylpyrimidine <-> ADP + 4-Amino-2-methyl-5-diphosphomethylpyrimidine  (cytosol)
   Genes: 1599__SBML_DOTASBML_DOT__peg_._1515 or 1599__SBML_DOTASBML_DOT__peg_._527 or 1599__SBML_DOTASBML_DOT__peg_._65

6. 2-methyl-4-amino-5-hydroxymethylpyrimidine-diphosphate:4-methyl-5-(2-phosphoethyl)-thiazole 2-methyl-4-aminopyridine-5-methenyltransferase, EC 2.5.1.3
   4-Methyl-5--2-phosphoethyl-thiazole + 4-Amino-2-methyl-5-diphosphomethylpyrimidine <-> PPi + Thiamine phosphate  (cytosol)
   Genes: 1599__SBML_DOTASBML_DOT__peg_._66

7. ATP:4-methyl-5-(2-hydroxyethyl)-thiazole 2-phosphotransferase, EC 2.7.1.50
   ATP + 4-Methyl-5--2-hydroxyethyl-thiazole <-> ADP + H+ + 4-Methyl-5--2-phosphoethyl-thiazole  (cytosol)
   Genes: 1599__SBML_DOTASBML_DOT__peg_._64